modelPOA (euba/BacArena): Fatty acid metabolism
Organism: Pseudomonas aeruginosa PAO1
19 reactions and 29 genes.

1. 2,5-Dioxopentanoate:NADP+ 5-oxidoreductase (RR00129)
   NADP+ + 2,5-Dioxopentanoate + H2O <=> NADPH + 2-Oxoglutarate + 3 H+

2. XMP:pyrophosphate phosphoribosyltransferase (RR01180)
   Xanthosine 5'-phosphate + Pyrophosphate <=> Xanthine + 5-Phospho-alpha-D-ribose 1-diphosphate
   Genes: PA4645

3. 2,3,4,5-Tetrahydropyridine-2-carboxylate + H2O >=<L-2-Aminoadipate 6-semialdehyde (RR01284)
   2,3,4,5-Tetrahydropyridine-2-carboxylate + H2O <=> L-2-Aminoadipate 6-semialdehyde

4. Arginine:Agmatine antiporter (RR09928)
   Agmatine + L-Arginine[e] <=> L-Arginine + Agmatine[e]
   Genes: PA1819

5. SERt2r (RR08834)
   H+[e] + L-Serine[e] <=> H+ + L-Serine

6. Diacylglycerol kinase (PAO1) (IR10376)
   1,2-Diacylglycerol (PAO1) + 50 ATP => 1,2-Diacyl-sn-glycerol 3-phosphate (PAO1) + 50 H+ + 50 ADP
   Genes: dgkA [PA3603]

7. D-Gluconate:(acceptor) 2-oxidoreductase (IR00966)
   FAD + D-Gluconic acid => FADH2 + 2-Dehydro-D-gluconate
   Genes: PA2266 and PA2264 and PA2265

8. L-Histidinol-phosphate phosphohydrolase (IR03879)
   H2O + L-Histidinol phosphate => Orthophosphate + L-Histidinol

9. Xanthosine ribohydrolase (IR01181)
   H2O + Xanthosine => Xanthine + D-Ribose
   Genes: nuh [PA0143]

10. Vanillate:oxygen oxidoreductase (demethylating) (IR02733)
   Oxygen + NADH + Vanillate => Formaldehyde + NAD+ + 3,4-Dihydroxybenzoate + H2O
   Genes: vanA [PA4904] and vanB [PA4905]

11. Oxygen Independent coproporphyrinogen-III oxidase (IR10021)
   2 NADPH + 2 ferrodoxin (oxidized form 4:2) + 2 S-Adenosyl-L-methionine + Coproporphyrinogen III => 2 NADP+ + 2 ferrodoxin (reduced form 4:2) + 2 H+ + 2 L-Methionine + 2 CO2 + Protoporphyrinogen IX + 2 5'-Deoxyadenosine
   Genes: PA0386 or hemN [PA1546]

12. Undecaprenyl-diphospho-N-acetylmuramoyl-L-alanyl-D-glutamyl-L-lysyl-D-alanyl-D-alanine + UDP-N-acetyl-D-glucosamine >=< Undecaprenyl-diphospho-N-acetylmuramoyl-(N-acetylglucosamine)-L-alanyl-D-glutamyl-L-lysyl-D-alanyl-D-alanine + UDP (IR02613)
   Undecaprenyl-diphospho-N-acetylmuramoyl-L-alanyl-D-glutamyl-L-lysyl-D-alanyl-D-alanine + UDP-N-acetyl-D-glucosamine => H+ + Undecaprenyl-diphospho-N-acetylmuramoyl-(N-acetylglucosamine)-L-alanyl-D-glutamyl-L-lysyl-D-alanyl-D-alanine + UDP
   Genes: murG [PA4412]

13. Uroporphyrinogen I carboxy-lyase (IR02596)
   Uroporphyrinogen I => 4 CO2 + Coproporphyrinogen I
   Genes: hemE [PA5034]

14. phenazine-1-carboxylic acid synthesis, step 2 (IR09948)
   H2O + 2-amino-2-deoxyisochorismic acid => trans-2,3-dihydro-3-hydroxyanthranilic acid + Pyruvate + H+
   Genes: phzD1 [PA4213] or phzD2 [PA1902]

15. phenazine-1-carboxylic acid synthesis, step 3 (IR09990)
   2 trans-2,3-dihydro-3-hydroxyanthranilic acid => 2 H2O + phenazine-1-carboxylic acid + CO2 + 4 H+
   Genes: phzC2 [PA1901] or phzB2 [PA1900] or phzF2 [PA1904] or phzA2 [PA1899] or phzG2 [PA1905] or phzA1 [PA4210] or phzC1 [PA4212] or phzG1 [PA4216] or phzB1 [PA4211] or phzF1 [PA4215]

16. Pyridine-2,3-dicarboxylate + 2 H2O + Orthophosphate >=<Iminoaspartate + Glycerone phosphate (R) (IR06768)
   Dihydroxyacetone phosphate + Iminoaspartate => Orthophosphate + H+ + Pyridine-2,3-dicarboxylate + 2 H2O
   Genes: nadA [PA1004]

17. (3R)-3-Hydroxyoctadecanoyl-[acyl-carrier-protein] hydro-lyase (IR09965)
   R-3-hydroxy-octadecanoyl-ACP => H2O + trans-Octadec-2-enoyl-[acyl-carrier-protein]
   Genes: fabA [PA1610] or fabZ [PA3645]

18. 1D-myo-Inositol 3-phosphate phosphahydrolase (IR00748)
   H2O + 1D-myo-Inositol 3-phosphate => 2 H+ + Orthophosphate + myo-Inositol
   Genes: PA3818

19. 4-Methyl-2-oxopentanoate + CO2 >=<3-Carboxy-4-methyl-2-oxopentanoate (R) (IR08155)
   H+ + 3-Carboxy-4-methyl-2-oxopentanoate => CO2 + 4-Methyl-2-oxopentanoate